A KEGG organism pathway
Organism: Lacticaseibacillus paracasei N1115 (Prokaryotes > Bacteria > Bacilli > Lacticaseibacillus)
Genes are placed on KEGG's reference pathway by orthology. The organism may not use every step.

Reactions:
- L-Tyrosine => L-Tyrosyl-tRNA(Tyr). ATP + L-Tyrosine + tRNA(Tyr) <=> AMP + Diphosphate + L-Tyrosyl-tRNA(Tyr) (R02918, EC 6.1.1.1). Catalysed by tyrosyl-tRNA synthetase: AF91_03635.
- L-Alanine => L-Alanyl-tRNA. ATP + L-Alanine + tRNA(Ala) <=> AMP + Diphosphate + L-Alanyl-tRNA (R03038, EC 6.1.1.7). Catalysed by alanyl-tRNA synthetase: alaS (AF91_10290).
- L-Arginine => L-Arginyl-tRNA(Arg). ATP + L-Arginine + tRNA(Arg) <=> AMP + Diphosphate + L-Arginyl-tRNA(Arg) (R03646, EC 6.1.1.19). Catalysed by arginyl-tRNA synthetase: AF91_05240.
- L-Asparagine => L-Asparaginyl-tRNA(Asn). ATP + L-Asparagine + tRNA(Asn) <=> AMP + Diphosphate + L-Asparaginyl-tRNA(Asn) (R03648, EC 6.1.1.22). Catalysed by asparaginyl-tRNA synthetase: asnC (AF91_06450).
- L-Asparaginyl-tRNA(Asn) => L-Aspartyl-tRNA(Asn). L-Asparaginyl-tRNA(Asn) + L-Glutamate + Orthophosphate + ADP <=> L-Aspartyl-tRNA(Asn) + L-Glutamine + ATP + H2O (R04212, EC 6.3.5.6). Catalysed by aspartyl-tRNA(Asn)/glutamyl-tRNA(Gln) amidotransferase subunit A: gatA (AF91_08615); aspartyl-tRNA(Asn)/glutamyl-tRNA(Gln) amidotransferase subunit B: AF91_08610; aspartyl-tRNA(Asn)/glutamyl-tRNA(Gln) amidotransferase subunit C: AF91_08620.
- L-Cysteine => L-Cysteinyl-tRNA(Cys). ATP + L-Cysteine + tRNA(Cys) <=> AMP + Diphosphate + L-Cysteinyl-tRNA(Cys) (R03650, EC 6.1.1.16). Catalysed by cysteinyl-tRNA synthetase: AF91_11475.
- L-Glutamate => L-Glutamyl-tRNA(Gln). ATP + L-Glutamate + tRNA(Gln) <=> AMP + Diphosphate + L-Glutamyl-tRNA(Gln) (R03651, EC 6.1.1.24). Catalysed by nondiscriminating glutamyl-tRNA synthetase: AF91_11500.
- Glutaminyl-tRNA => L-Glutamyl-tRNA(Gln). Glutaminyl-tRNA + L-Glutamate + Orthophosphate + ADP <=> L-Glutamyl-tRNA(Gln) + L-Glutamine + ATP + H2O (R03905, EC 6.3.5.7). Catalysed by aspartyl-tRNA(Asn)/glutamyl-tRNA(Gln) amidotransferase subunit A: gatA; aspartyl-tRNA(Asn)/glutamyl-tRNA(Gln) amidotransferase subunit B: AF91_08610; aspartyl-tRNA(Asn)/glutamyl-tRNA(Gln) amidotransferase subunit C: AF91_08620.
- Glycine => Glycyl-tRNA(Gly). ATP + Glycine + tRNA(Gly) <=> AMP + Diphosphate + Glycyl-tRNA(Gly) (R03654, EC 6.1.1.14). Catalysed by glycyl-tRNA synthetase alpha chain: glyQ (AF91_06355); glycyl-tRNA synthetase beta chain: AF91_06360.
- L-Histidine => L-Histidyl-tRNA(His). ATP + L-Histidine + tRNA(His) <=> AMP + Diphosphate + L-Histidyl-tRNA(His) (R03655, EC 6.1.1.21). Catalysed by histidyl-tRNA synthetase: AF91_06265.
- L-Isoleucine => L-Isoleucyl-tRNA(Ile). ATP + L-Isoleucine + tRNA(Ile) <=> AMP + Diphosphate + L-Isoleucyl-tRNA(Ile) (R03656, EC 6.1.1.5). Catalysed by isoleucyl-tRNA synthetase: ileS (AF91_07455).
- L-Leucine => L-Leucyl-tRNA. ATP + L-Leucine + tRNA(Leu) <=> AMP + Diphosphate + L-Leucyl-tRNA (R03657, EC 6.1.1.4). Catalysed by leucyl-tRNA synthetase: AF91_09755.
- L-Lysine => L-Lysyl-tRNA. ATP + L-Lysine + tRNA(Lys) <=> AMP + Diphosphate + L-Lysyl-tRNA (R03658, EC 6.1.1.6). Catalysed by lysyl-tRNA synthetase, class II: lysS (AF91_12540).
- L-Methionine => L-Methionyl-tRNA. ATP + L-Methionine + tRNA(Met) <=> AMP + Diphosphate + L-Methionyl-tRNA (R03659, EC 6.1.1.10). Catalysed by methionyl-tRNA synthetase: AF91_12915.
- L-Methionyl-tRNA + 10-Formyltetrahydrofolate <=> Tetrahydrofolate + N-Formylmethionyl-tRNA (R03940, EC 2.1.2.9). Catalysed by methionyl-tRNA formyltransferase: AF91_05765.
- L-Phenylalanine => L-Phenylalanyl-tRNA(Phe). ATP + L-Phenylalanine + tRNA(Phe) <=> AMP + Diphosphate + L-Phenylalanyl-tRNA(Phe) (R03660, EC 6.1.1.20). Catalysed by phenylalanyl-tRNA synthetase alpha chain: pheS (AF91_05525); phenylalanyl-tRNA synthetase beta chain: AF91_05530.
- L-Proline => L-Prolyl-tRNA(Pro). ATP + L-Proline + tRNA(Pro) <=> AMP + Diphosphate + L-Prolyl-tRNA(Pro) (R03661, EC 6.1.1.15). Catalysed by prolyl-tRNA synthetase: AF91_06000.
- L-Serine => L-Seryl-tRNA(Ser). ATP + L-Serine + tRNA(Ser) <=> AMP + Diphosphate + L-Seryl-tRNA(Ser) (R03662, EC 6.1.1.11). Catalysed by seryl-tRNA synthetase: AF91_04710.
- L-Threonine => L-Threonyl-tRNA(Thr). ATP + L-Threonine + tRNA(Thr) <=> AMP + Diphosphate + L-Threonyl-tRNA(Thr) (R03663, EC 6.1.1.3). Catalysed by threonyl-tRNA synthetase: AF91_05375.
- L-Tryptophan => L-Tryptophanyl-tRNA(Trp). ATP + L-Tryptophan + tRNA(Trp) <=> AMP + Diphosphate + L-Tryptophanyl-tRNA(Trp) (R03664, EC 6.1.1.2). Catalysed by tryptophanyl-tRNA synthetase: AF91_13025.
- L-Valine => L-Valyl-tRNA(Val). ATP + L-Valine + tRNA(Val) <=> AMP + Diphosphate + L-Valyl-tRNA(Val) (R03665, EC 6.1.1.9). Catalysed by valyl-tRNA synthetase: valS (AF91_07605).
- L-Aspartate => L-Aspartyl-tRNA(Asp). tRNA(Asp) + L-Aspartate + ATP <=> L-Aspartyl-tRNA(Asp) + Diphosphate + AMP (R05577, EC 6.1.1.12). Catalysed by aspartyl-tRNA synthetase: aspS (AF91_06270).
- L-Glutamate => L-Glutamyl-tRNA(Glu). tRNA(Glu) + L-Glutamate + ATP <=> L-Glutamyl-tRNA(Glu) + Diphosphate + AMP (R05578, EC 6.1.1.24). Catalysed by nondiscriminating glutamyl-tRNA synthetase: AF91_11500.
- L-Serine => L-Seryl-tRNA(Sec). ATP + L-Serine + tRNA(Sec) <=> AMP + Diphosphate + L-Seryl-tRNA(Sec) (R08218, EC 6.1.1.11). Catalysed by seryl-tRNA synthetase: AF91_04710.

Other genes on the map:
- AF91_02745: tRNA-Ala [K14218]
- AF91_02750: tRNA-Ala [K14218]
- AF91_12525: tRNA-Ala [K14218]
- AF91_10040: tRNA-Ala [K14218]
- AF91_09825: tRNA-Ala [K14218]
- AF91_05635: tRNA-Arg [K14219]
- AF91_01645: tRNA-Arg [K14219]
- AF91_09095: tRNA-Arg [K14219]
- AF91_12485: tRNA-Arg [K14219]
- AF91_08515: tRNA-Arg [K14219]
- AF91_10005: tRNA-Arg [K14219]
- AF91_04730: tRNA-Asn [K14220]
- AF91_09810: tRNA-Asn [K14220]
- AF91_10705: tRNA-Asn [K14220]
- AF91_09940: tRNA-Asp [K14221]
- AF91_09980: tRNA-Asp [K14221]
- AF91_09910: tRNA-Cys [K14222]
- AF91_08170: tRNA-Gln [K14223]
- AF91_09915: tRNA-Gln [K14223]
- AF91_04750: tRNA-Glu [K14224]
- AF91_09955: tRNA-Glu [K14224]
- AF91_08205: tRNA-Glu [K14224]
- AF91_05235: tRNA-Gly [K14225]
- AF91_10010: tRNA-Gly [K14225]
- AF91_12495: tRNA-Gly [K14225]
- AF91_12480: tRNA-Gly [K14225]
- AF91_09970: tRNA-Gly [K14225]
- AF91_09920: tRNA-His [K14226]
- AF91_09965: tRNA-Ile [K14227]
- AF91_10045: tRNA-Ile [K14227]
- AF91_12530: tRNA-Ile [K14227]
- AF91_09830: tRNA-Ile [K14227]
- AF91_04910: tRNA-Leu [K14228]
- AF91_09715: tRNA-Leu [K14228]
- AF91_12500: tRNA-Leu [K14228]
- AF91_09905: tRNA-Leu [K14228]
- AF91_12490: tRNA-Leu [K14228]
- AF91_10020: tRNA-Lys [K14229]
- AF91_12505: tRNA-Lys [K14229]
- AF91_14075: tRNA-Lys [K14229]
- AF91_09945: tRNA-Met [K14230]
- AF91_09985: tRNA-Met [K14230]
- AF91_09990: tRNA-Met [K14230]
- AF91_09995: tRNA-Met [K14230]
- AF91_09935: tRNA-Phe [K14231]
- AF91_09975: tRNA-Phe [K14231]
- AF91_10000: tRNA-Pro [K14232]
- AF91_12475: tRNA-Pro [K14232]
- AF91_06145: tRNA-Ser [K14233]
- AF91_09960: tRNA-Ser [K14233]
- AF91_09805: tRNA-Ser [K14233]
- AF91_09950: tRNA-Ser [K14233]
- AF91_10015: tRNA-Thr [K14234]
- AF91_13065: tRNA-Thr [K14234]
- AF91_04755: tRNA-Thr [K14234]
- AF91_09925: tRNA-Trp [K14235]
- AF91_04825: tRNA-Tyr [K14236]
- AF91_09930: tRNA-Tyr [K14236]
- AF91_09800: tRNA-Val [K14237]
- AF91_12510: tRNA-Val [K14237]
- AF91_10025: tRNA-Val [K14237]

The pathway described above: Aminoacyl-tRNA biosynthesis - Lacticaseibacillus paracasei N1115
KEGG pathway lpq00970
Class: Genetic Information Processing > Translation
